SRR9206025.asm1 (Gibbons-Lab/2021_microbiome_course_data): Fructose and mannose metabolism
Organism: an organism or community that the file does not name
8 reactions and 12 genes.
The model file names no subsystems; reactions are grouped by the subsystem or pathway that their identifiers have in BiGG, VMH, KEGG or MetaCyc, so a group may be only a fragment of its pathway.

reaction | equation | compartment | EC | gene rule | PMID
A6PAG | ATP + D-Galactose → ADP + D-Galactose 6-phosphate + H+ | cytosol | - | k141_58_51 | -
A6PAG2 | ATP + Beta D-Galactose → ADP + D-Galactose 6-phosphate + H+ | cytosol | - | k141_58_51 | -
CD6P | CTP + D-Fructose 6-phosphate → CDP + D-Fructose 1,6-bisphosphate + H+ | cytosol | - | k141_114_80 | -
FBA2: D Fructose 1 phosphate D glyceraldehyde 3 phosphate lyase | D-Fructose 1-phosphate ⇌ Dihydroxyacetone phosphate + D-Glyceraldehyde | cytosol | 4.1.2.13 | k141_23_104 | -
ID6P | D-Fructose 6-phosphate + ITP → D-Fructose 1,6-bisphosphate + H+ + IDP | cytosol | - | k141_114_80 | -
MAN1PT: Mannose 1 phosphate guanylyltransferase | GTP + H+ + D-Mannose 1-phosphate → GDP-D-mannose + Diphosphate | cytosol | 2.7.7.13 | k141_115_81 or k141_14_29 or k141_14_46 or k141_23_41 or k141_59_35 or k141_60_2 | -
SBTD_D2: D sorbitol dehydrogenase  D fructose producing | NAD+ + D-Sorbitol → D-Fructose + H+ + NADH | cytosol | 1.1.1.14, 1.1.1.15 | k141_6_84 or k141_85_183 or k141_97_147 | -
r0191: UTP:D-fructose-6-phosphate 1-phosphotransferase EC:2.7.1.11 | D-Fructose 6-phosphate + UTP → D-Fructose 1,6-bisphosphate + H+ + UDP | cytosol | - | k141_114_80 | -